Methionine and cysteine metabolism in Streptococcus sp GMD5S
Subsystem of AGORA2 Streptococcus sp GMD5S, a genome-scale metabolic model of Streptococcus sp GMD5S, version 2.01. It holds 19 reactions and 14 genes.

1. Methyltransferase, EC 2.1.1.-
   5 Methyltetrahydropteroyltri L glutamate + S-Adenosyl-L-homocysteine + H+ <=> S-Adenosyl-L-methionine + Tetrahydropteroyltri L glutamate  (cytosol)
   Genes: GMD5S_RS0208630

2. S-adenosylhomocysteine nucleosidase reversible, EC 3.2.2.9
   S-Adenosyl-L-homocysteine + H2O <=> Adenine + S-Ribosyl-L-homocysteine  (cytosol)
   Genes: GMD5S_RS0205385 and GMD5S_RS0205385

3. S-ribosylhomocysteine cleavage enzyme, EC 4.4.1.21
   S-Ribosyl-L-homocysteine => 4,5-dihydroxy-2,3-pentanedione + L-homocysteine  (cytosol)
   Genes: GMD5S_RS0200575

4. O-Acetyl-L-homoserine acetate-lyase, EC 2.5.1.49
   O-Acetyl-L-homoserine + Reduced thioredoxin + thiosulfate(2-) <=> Acetate + H+ + L-homocysteine + Sulfite + Oxidized thioredoxin  (cytosol)
   Genes: GMD5S_RS0209130

5. cysteine synthase (Thiosulfate), EC 2.5.1.47
   O-Acetyl-L-serine + Reduced thioredoxin + thiosulfate(2-) <=> Acetate + L-cysteine + H+ + Sulfite + Oxidized thioredoxin  (cytosol)
   Genes: GMD5S_RS0208730

6. Cysteine Desulfhydrase, EC 4.4.1.1
   L-cysteine + H2O => Hydrogen sulfide + Ammonium + Pyruvate  (cytosol)
   Genes: GMD5S_RS0209085

7. O-acetylhomoserine (thiol)-lyase, EC 2.5.1.49
   O-Acetyl-L-homoserine + Hydrogen sulfide => Acetate + H+ + L-homocysteine  (cytosol)
   Genes: GMD5S_RS0209130

8. 5 methyltetrahydropteroyltriglutamate homocysteine S methyltransferase, EC 2.1.1.14
   5 Methyltetrahydropteroyltri L glutamate + L-homocysteine => L-methionine + Tetrahydropteroyltri L glutamate  (cytosol)
   Genes: GMD5S_RS0208630

9. Methionine Adenosyltransferase, EC 2.5.1.6
   ATP + H2O + L-methionine => S-Adenosyl-L-methionine + phosphate + Diphosphate  (cytosol)
   Genes: GMD5S_RS0202465

10. L-methionine-S-oxide reductase, reversible, EC 1.8.4.13, 1.8.4.14
   L-Methionine Sulfoxide + Reduced thioredoxin <=> H2O + L-methionine + Oxidized thioredoxin  (cytosol)
   Genes: GMD5S_RS0207910 or GMD5S_RS0204525

11. cysteine synthase, EC 2.5.1.47
   O-Acetyl-L-serine + Hydrogen sulfide => Acetate + L-cysteine + H+  (cytosol)
   Genes: GMD5S_RS0208730

12. O-Acetyl-L-homoserine succinate-lyase (adding cysteine), EC 2.5.1.48
   O-Acetyl-L-homoserine + L-cysteine => Acetate + L-cystathionine + H+  (cytosol)
   Genes: GMD5S_RS0208000

13. cystathionine b-lyase, EC 4.4.1.8
   L-cystathionine + H2O => L-homocysteine + Ammonium + Pyruvate  (cytosol)
   Genes: GMD5S_RS0209085

14. O-succinylhomoserine lyase reversible, EC 4.2.99.9
   L-cysteine + O-Succinyl-L-homoserine <=> L-cystathionine + H+ + Succinate  (cytosol)
   Genes: GMD5S_RS0208000

15. O-succinylhomoserine lyase (H2S), irreversible, EC 4.2.99.9
   Hydrogen sulfide + O-Succinyl-L-homoserine => H+ + L-homocysteine + Succinate  (cytosol)
   Genes: GMD5S_RS0209130

16. homoserine O-succinyltransferase, EC 2.3.1.46
   L-homoserine + Succinyl-CoA => CoA + O-Succinyl-L-homoserine  (cytosol)
   Genes: GMD5S_RS0204900

17. O-succinylhomoserine lyase (elimination)
   H2O + O-Succinyl-L-homoserine => 2-Oxobutanoate + H+ + Ammonium + Succinate  (cytosol)
   Genes: GMD5S_RS0208000

18. Serine acetyltransferase (EC 2.3.1.30)
   Acetyl-CoA + L-serine => O-Acetyl-L-serine + CoA  (cytosol)
   Genes: GMD5S_RS0208615

19. L-Serine Ammonia-Lyase Ec:4.3.1.17
   L-serine => Ammonium + Pyruvate  (cytosol)
   Genes: GMD5S_RS0209350 and GMD5S_RS0209345